A KEGG organism pathway
Organism: Prosthecochloris sp. HL-130-GSB (Prokaryotes > Bacteria > Chlorobiota > Prosthecochloris)
Genes are placed on KEGG's reference pathway by orthology. The organism may not use every step.

## Interactions and regulation (reference wiring, genes placed by orthology)
* Key: -> activation, -| inhibition, => induced expression, =| repressed expression, --- binding, -+- dissociation, ..> indirect effect, -/- lost interaction, ... state change.
* B9H02_09980 [iscS] -> B9H02_00125 [tusA]
* B9H02_00125 [tusA] -> B9H02_00160 [tusD]
* B9H02_00160 [tusD] -> B9H02_00165 [tusC]
* B9H02_10470 [moaD] -> B9H02_10465 [MOCS2B]
* B9H02_00170 [tusB] -> B9H02_00165 [tusC]

## Genes
* B9H02_09980: cysteine desulfurase NifS [K04487; EC 2.8.1.7]
* B9H02_00125: hypothetical protein [K04085; EC 2.8.1.-]
* B9H02_00170: multidrug MFS transporter [K07237]
* B9H02_00165: sulfurtransferase TusC [K07236]
* B9H02_00160: sulfurtransferase TusD [K07235; EC 2.8.1.-]
* B9H02_09500: tRNA 2-thiouridine(34) synthase MnmA [K00566; EC 2.8.1.13]
* B9H02_10465: molybdopterin biosynthesis protein MoeE [K03635; EC 2.8.1.12]
* B9H02_10485: GTP 3',8-cyclase MoaA [K03639; EC 4.1.99.22]
* B9H02_10470: molybdopterin synthase sulfur carrier subunit [K03636]
* B9H02_10480: bifunctional molybdenum cofactor biosynthesis protein MoaC/MoaB [K03637; EC 4.6.1.17]

Name of this pathway: Sulfur relay system - Prosthecochloris sp. HL-130-GSB
KEGG pathway prs04122
Class: Genetic Information Processing > Folding, sorting and degradation
